One subsystem of Lactobacillus sakei strain MFPB19 (Tjmoutinho/Lactobacillus), a genome-scale metabolic model of Latilactobacillus sakei: 39 reactions and 40 genes.
The model file names no subsystems; reactions are grouped by the subsystem or pathway that their identifiers have in BiGG, VMH, KEGG or MetaCyc, so a group may be only a fragment of its pathway.

1. ATP:CMP phosphotransferase, EC 2.7.4.14, 2.7.4.25
   ATP + CMP + H+ ⇌ ADP + CDP  (cytosol)
   Genes: 1599__SBML_DOTHSBML_DOT__peg_._1133

2. 2'-Deoxycytidine diphosphate:oxidized-thioredoxin 2'-oxidoreductase, EC 1.17.4.1
   CDP + trdrd → H2O + dCDP + trdox  (cytosol)
   Genes: (1599__SBML_DOTHSBML_DOT__peg_._1053 or 1599__SBML_DOTHSBML_DOT__peg_._2065 or 1599__SBML_DOTHSBML_DOT__peg_._2066) and (1599__SBML_DOTHSBML_DOT__peg_._1054 or 1599__SBML_DOTHSBML_DOT__peg_._2064) and (1599__SBML_DOTHSBML_DOT__peg_._2063 or 1599__SBML_DOTHSBML_DOT__peg_._23)

3. ATP:dCMP phosphotransferase, EC 2.7.4.14, 2.7.4.25
   ATP + H+ + dCMP ⇌ ADP + dCDP  (cytosol)
   Genes: 1599__SBML_DOTHSBML_DOT__peg_._1133

4. NADPH:oxidized-thioredoxin oxidoreductase, EC 1.6.4.5, 1.8.1.9
   NADPH + H+ + trdox ⇌ NADP + trdrd  (cytosol)
   Genes: 1599__SBML_DOTHSBML_DOT__peg_._491 or 1599__SBML_DOTHSBML_DOT__peg_._576

5. 2'-Deoxyuridine 5'-triphosphate:oxydized-thioredoxin 2'-oxidoreductase, EC 1.17.4.2
   CTP + trdrd → H2O + dCTP + trdox  (cytosol)
   Genes: 1599__SBML_DOTHSBML_DOT__peg_._1590

6. 2'-Deoxyuridine 5'-triphosphate:oxydized-thioredoxin 2'-oxidoreductase, EC 1.17.4.2
   UTP + trdrd → H2O + dUTP + trdox  (cytosol)
   Genes: 1599__SBML_DOTHSBML_DOT__peg_._1590

7. dUTP nucleotidohydrolase, EC 3.6.1.19, 3.6.1.23
   H2O + dUTP → PPi + 2 H+ + dUMP  (cytosol)
   Genes: 1599__SBML_DOTHSBML_DOT__peg_._1832 or 1599__SBML_DOTHSBML_DOT__peg_._1572

8. ATP:deoxyuridine 5'-phosphotransferase, EC 2.7.1.21
   ATP + Deoxyuridine ⇌ ADP + H+ + dUMP  (cytosol)
   Genes: 1599__SBML_DOTHSBML_DOT__peg_._1258

9. ATP:dUMP phosphotransferase, EC 2.7.4.4, 2.7.4.9
   ATP + H+ + dUMP ⇌ ADP + dUDP  (cytosol)
   Genes: 1599__SBML_DOTHSBML_DOT__peg_._793

10. 5,10-Methylenetetrahydrofolate:dUMP C-methyltransferase, EC 2.1.1.45
   5-10-Methylenetetrahydrofolate + dUMP → dTMP + Dihydrofolate  (cytosol)
   Genes: 1599__SBML_DOTHSBML_DOT__peg_._1116

11. ATP:thymidine 5'-phosphotransferase, EC 2.7.1.21
   ATP + Thymidine ⇌ ADP + H+ + dTMP  (cytosol)
   Genes: 1599__SBML_DOTHSBML_DOT__peg_._1258

12. ATP:dTMP phosphotransferase, EC 2.7.4.12, 2.7.4.13, 2.7.4.9
   ATP + H+ + dTMP ⇌ ADP + dTDP  (cytosol)
   Genes: 1599__SBML_DOTHSBML_DOT__peg_._392

13. 2'-Deoxyuridine 5'-diphosphate:oxidized-thioredoxin 2'-oxidoreductase, EC 1.17.4.1
   UDP + trdrd → H2O + dUDP + trdox  (cytosol)
   Genes: (1599__SBML_DOTHSBML_DOT__peg_._1053 or 1599__SBML_DOTHSBML_DOT__peg_._2065 or 1599__SBML_DOTHSBML_DOT__peg_._2066) and (1599__SBML_DOTHSBML_DOT__peg_._1054 or 1599__SBML_DOTHSBML_DOT__peg_._2064) and (1599__SBML_DOTHSBML_DOT__peg_._2063 or 1599__SBML_DOTHSBML_DOT__peg_._23)

14. dCMP aminohydrolase, EC 3.5.4.12
   H2O + H+ + dCMP → NH3 + dUMP  (cytosol)
   Genes: 1599__SBML_DOTHSBML_DOT__peg_._1185

15. (S)-Dihydroorotate amidohydrolase, EC 3.5.2.3
   H2O + S-Dihydroorotate ⇌ H+ + N-Carbamoyl-L-aspartate  (cytosol)
   Genes: 1599__SBML_DOTHSBML_DOT__peg_._1066

16. ITP:cytidine 5'-phosphotransferase, EC 2.7.1.48
   ITP + Cytidine ⇌ CMP + H+ + IDP  (cytosol)
   Genes: 1599__SBML_DOTHSBML_DOT__peg_._1133

17. ITP:uridine 5'-phosphotransferase, EC 2.7.1.48
   ITP + Uridine ⇌ H+ + IDP + UMP  (cytosol)
   Genes: 1599__SBML_DOTHSBML_DOT__peg_._1507

18. GTP:uridine 5'-phosphotransferase, EC 2.7.1.48
   GTP + Uridine ⇌ GDP + H+ + UMP  (cytosol)
   Genes: 1599__SBML_DOTHSBML_DOT__peg_._1507

19. ATP:UMP phosphotransferase, EC 2.7.4.14, 2.7.4.22, 2.7.4.4
   ATP + H+ + UMP ⇌ ADP + UDP  (cytosol)
   Genes: 1599__SBML_DOTHSBML_DOT__peg_._1892 or 1599__SBML_DOTHSBML_DOT__peg_._793

20. ATP:uridine 5'-phosphotransferase, EC 2.7.1.48
   ATP + Uridine ⇌ ADP + H+ + UMP  (cytosol)
   Genes: 1599__SBML_DOTHSBML_DOT__peg_._1507

21. GTP:cytidine 5'-phosphotransferase, EC 2.7.1.-, 2.7.1.48
   GTP + Cytidine ⇌ GDP + CMP + H+  (cytosol)
   Genes: 1599__SBML_DOTHSBML_DOT__peg_._1507

22. UTP:L-glutamine amido-ligase (ADP-forming), EC 6.3.4.2
   H2O + ATP + L-Glutamine + UTP → ADP + Phosphate + L-Glutamate + CTP + 2 H+  (cytosol)
   Genes: 1599__SBML_DOTHSBML_DOT__peg_._1776

23. UTP:ammonia ligase(ADP-forming), EC 6.3.4.2
   ATP + NH3 + UTP ⇌ ADP + Phosphate + CTP + 2 H+  (cytosol)
   Genes: 1599__SBML_DOTHSBML_DOT__peg_._1776

24. 5-Methylcytosine aminohydrolase, EC 3.5.4.1
   H2O + H+ + 5-Methylcytosine → NH3 + Thymine  (cytosol)
   Genes: 1599__SBML_DOTHSBML_DOT__peg_._1337

25. hydrogen-carbonate:L-glutamine amido-ligase (ADP-forming, carbamate-phosphorylating), EC 6.3.5.5
   H2O + 2 ATP + L-Glutamine + H2CO3 → 2 ADP + Phosphate + L-Glutamate + 2 H+ + Carbamoylphosphate  (cytosol)
   Genes: 1599__SBML_DOTHSBML_DOT__peg_._1067 and 1599__SBML_DOTHSBML_DOT__peg_._1068

26. Carbamoyl-phosphate:L-aspartate carbamoyltransferase, EC 2.1.3.2
   L-Aspartate + Carbamoylphosphate → Phosphate + H+ + N-Carbamoyl-L-aspartate  (cytosol)
   Genes: 1599__SBML_DOTHSBML_DOT__peg_._1065

27. ATP:cytidine 5'-phosphotransferase, EC 2.7.1.-, 2.7.1.213, 2.7.1.48
   ATP + Cytidine ⇌ ADP + CMP + H+  (cytosol)
   Genes: 1599__SBML_DOTHSBML_DOT__peg_._1507

28. UTP:cytidine 5'-phosphotransferase, EC 2.7.1.48
   UTP + Cytidine ⇌ UDP + CMP + H+  (cytosol)
   Genes: 1599__SBML_DOTHSBML_DOT__peg_._1507

29. Deoxycytidine aminohydrolase, EC 3.5.4.14, 3.5.4.5
   H2O + H+ + Deoxycytidine → NH3 + Deoxyuridine  (cytosol)
   Genes: 1599__SBML_DOTHSBML_DOT__peg_._784

30. deoxyuridine:orthophosphate 2-deoxy-D-ribosyltransferase, EC 2.4.2.1, 2.4.2.23, 2.4.2.3
   Phosphate + Deoxyuridine ⇌ Uracil + deoxyribose-1-phosphate  (cytosol)
   Genes: 1599__SBML_DOTHSBML_DOT__peg_._908 or 1599__SBML_DOTHSBML_DOT__peg_._912

31. uracil hydro-lyase (adding D-ribose 5-phosphate;pseudouridine-5'-phosphate-forming), EC 3.2.-.-, 4.2.1.70
   Uracil + ribose-5-phosphate → H2O + Pseudouridine 5'-phosphate  (cytosol)
   Genes: (1599__SBML_DOTHSBML_DOT__peg_._1062 or 1599__SBML_DOTHSBML_DOT__peg_._1448 or 1599__SBML_DOTHSBML_DOT__peg_._672) and 1599__SBML_DOTHSBML_DOT__peg_._1139 and 1599__SBML_DOTHSBML_DOT__peg_._1562

32. UMP:diphosphate phospho-alpha-D-ribosyltransferase, EC 2.4.2.9
   Uracil + PRPP → PPi + H+ + UMP  (cytosol)
   Genes: 1599__SBML_DOTHSBML_DOT__peg_._1063 and 1599__SBML_DOTHSBML_DOT__peg_._1253

33. Uridine:phosphate alpha-D-ribosyltransferase, EC 2.4.2.2, 2.4.2.3
   Phosphate + Uridine ⇌ Uracil + Ribose 1-phosphate  (cytosol)
   Genes: 1599__SBML_DOTHSBML_DOT__peg_._912

34. Cytidine:orthophosphate alpha-D-ribosyltransferase, EC 2.4.2.2
   Phosphate + Cytidine ⇌ Cytosine + Ribose 1-phosphate  (cytosol)
   Genes: 1599__SBML_DOTHSBML_DOT__peg_._912

35. Cytosine aminohydrolase, EC 3.5.4.1
   H2O + H+ + Cytosine → NH3 + Uracil  (cytosol)
   Genes: 1599__SBML_DOTHSBML_DOT__peg_._1337

36. (S)-dihydroorotate:fumarate oxidoreductase, EC 1.3.3.1, 1.3.98.1
   O2 + S-Dihydroorotate → H2O2 + Orotate  (cytosol)
   Genes: 1599__SBML_DOTHSBML_DOT__peg_._502

37. Orotidine-5'-phosphate:diphosphate phospho-alpha-D-ribosyl-transferase, EC 2.4.2.10
   PRPP + Orotate → PPi + H+ + Orotidylic acid  (cytosol)
   Genes: 1599__SBML_DOTHSBML_DOT__peg_._1072 or 1599__SBML_DOTHSBML_DOT__peg_._769

38. orotidine-5'-phosphate carboxy-lyase (UMP-forming), EC 4.1.1.23
   H+ + Orotidylic acid → CO2 + UMP  (cytosol)
   Genes: 1599__SBML_DOTHSBML_DOT__peg_._1071

39. Cytidine aminohydrolase, EC 3.5.4.5
   H2O + H+ + Cytidine → NH3 + Uridine  (cytosol)
   Genes: 1599__SBML_DOTHSBML_DOT__peg_._784

Subsystem: Pyrimidine metabolism